Pathway: Microbial metabolism in diverse environments - Peribacillus sp. R9-11 (part 2 of 2)
KEGG pathway peri01120
Organism: Peribacillus sp. R9-11 (Prokaryotes > Bacteria > Bacilli > Peribacillus)
Derived from the reference map by orthology, which does not show that the pathway is active here.

## Further reactions
  Pyruvate <=> Acetyl-CoA. Pyruvate + CoA + NAD+ <=> Acetyl-CoA + CO2 + NADH + H+ (R00209, EC 1.2.1.104). Catalysed by pyruvate dehydrogenase E1 component subunit alpha: pdhA (RE409_07930); pyruvate dehydrogenase E1 component subunit beta: RE409_07935; dihydrolipoyl dehydrogenase: lpdA (RE409_05870), lpdA (RE409_07945), lpdA (RE409_13880), lpdA (RE409_14690), lpdA (RE409_18565); pyruvate dehydrogenase E2 component (dihydrolipoyllysine-residue acetyltransferase): RE409_05865, RE409_07940, RE409_13885.
  Succinate semialdehyde <=> Succinate. Succinate semialdehyde + NAD+ + H2O <=> Succinate + NADH + H+ (R00713, EC 1.2.1.16). Catalysed by succinate-semialdehyde dehydrogenase / glutarate-semialdehyde dehydrogenase: RE409_02640, RE409_14480, RE409_27950.
  Succinate semialdehyde <=> Succinate. Succinate semialdehyde + NADP+ + H2O <=> Succinate + NADPH + H+ (R00714, EC 1.2.1.16, 1.2.1.79). Catalysed by succinate-semialdehyde dehydrogenase / glutarate-semialdehyde dehydrogenase: RE409_02640, RE409_14480, RE409_27950.
  (S)-3-Hydroxybutanoyl-CoA <=> Acetoacetyl-CoA. (S)-3-Hydroxybutanoyl-CoA + NADP+ <=> Acetoacetyl-CoA + NADPH + H+ (R01976, EC 1.1.1.157). Catalysed by 3-hydroxybutyryl-CoA dehydrogenase: RE409_05530, RE409_05680, RE409_07615, RE409_10640, RE409_10645, RE409_12770, RE409_26810.
  4-Methylcatechol <=> 3-Methyl-cis,cis-hexadienedioate. 4-Methylcatechol + Oxygen <=> 3-Methyl-cis,cis-hexadienedioate (R05299, EC 1.13.11.1). Catalysed by catechol 1,2-dioxygenase: RE409_28195, RE409_28270.
  3-Methyl-cis,cis-hexadienedioate <=> 3-Methylmuconolactone (R09229, EC 5.5.1.1). Catalysed by muconate cycloisomerase: RE409_28210.
  Adipyl-CoA <=> 5-Carboxy-2-pentenoyl-CoA. Adipyl-CoA + FAD <=> 5-Carboxy-2-pentenoyl-CoA + FADH2 (R06943, EC 1.3.99.-). Catalysed by acyl-CoA dehydrogenase: RE409_10690, RE409_12345, RE409_12500.
  L-Glutamate <=> L-Glutamine. 2 L-Glutamate + NADP+ <=> L-Glutamine + 2-Oxoglutarate + NADPH + H+ (R00114, EC 1.4.1.13). Catalysed by glutamate synthase (NADPH) large chain: RE409_03610, gltB; glutamate synthase (NADPH) small chain: gltD.
  L-Glutamate <=> 2-Oxoglutarate. L-Glutamate + NAD+ + H2O <=> 2-Oxoglutarate + Ammonia + NADH + H+ (R00243, EC 1.4.1.2, 1.4.1.3). Catalysed by glutamate dehydrogenase: RE409_11355, RE409_11980, RE409_18075, RE409_21820; glutamate dehydrogenase (NAD(P)+): RE409_17505.
  2-Oxoglutarate <=> Succinyl-CoA. 2-Oxoglutarate + CoA + NAD+ <=> Succinyl-CoA + CO2 + NADH + H+ (R08549, EC 1.2.1.105). Catalysed by 2-oxoglutarate dehydrogenase E1 component: sucA (RE409_16440); dihydrolipoyl dehydrogenase: lpdA; 2-oxoglutarate dehydrogenase E2 component (dihydrolipoamide succinyltransferase): odhB (RE409_16435).
  L-Glutamyl-tRNA(Glu) <=> (S)-4-Amino-5-oxopentanoate. L-Glutamyl-tRNA(Glu) + NADPH + H+ <=> (S)-4-Amino-5-oxopentanoate + tRNA(Glu) + NADP+ (R04109, EC 1.2.1.70). Catalysed by glutamyl-tRNA reductase: hemA (RE409_20165).
  (S)-4-Amino-5-oxopentanoate <=> 5-Aminolevulinate. 5-Aminolevulinate <=> (S)-4-Amino-5-oxopentanoate (R02272, EC 5.4.3.8). Catalysed by glutamate-1-semialdehyde 2,1-aminomutase: RE409_03615, hemL (RE409_20140).
  5-Aminolevulinate <=> Porphobilinogen. 2 5-Aminolevulinate <=> Porphobilinogen + 2 H2O (R00036, EC 4.2.1.24). Catalysed by porphobilinogen synthase: hemB (RE409_20145).
  Porphobilinogen <=> Hydroxymethylbilane. 4 Porphobilinogen + H2O <=> Hydroxymethylbilane + 4 Ammonia (R00084, EC 2.5.1.61). Catalysed by hydroxymethylbilane synthase: hemC (RE409_20155).
  Hydroxymethylbilane <=> Uroporphyrinogen III. Hydroxymethylbilane <=> Uroporphyrinogen III + H2O (R03165, EC 4.2.1.75). Catalysed by uroporphyrinogen-III synthase: RE409_20150, RE409_21280; uroporphyrinogen III methyltransferase / synthase: cobA (RE409_21275).
  Uroporphyrinogen III <=> Precorrin 2. 2 S-Adenosyl-L-methionine + Uroporphyrinogen III <=> 2 S-Adenosyl-L-homocysteine + Precorrin 2 (R03194, EC 2.1.1.107). Catalysed by uroporphyrin-III C-methyltransferase: cobA (RE409_12265), cobA (RE409_15515); uroporphyrinogen III methyltransferase / synthase: cobA.
  Isocitrate <=> Glyoxylate. Isocitrate <=> Succinate + Glyoxylate (R00479, EC 4.1.3.1). Catalysed by isocitrate/methylisocitrate lyase: aceA.
  3-Phospho-D-glycerate <=> 3-Phosphonooxypyruvate. 3-Phospho-D-glycerate + NAD+ <=> 3-Phosphonooxypyruvate + NADH + H+ (R01513, EC 1.1.1.95). Catalysed by D-3-phosphoglycerate dehydrogenase / 2-oxoglutarate reductase: RE409_11320, RE409_13990, RE409_16020, RE409_17530, serA (RE409_18130), RE409_22420, RE409_22660.
  Glycerone phosphate <=> Methylglyoxal. Glycerone phosphate <=> Methylglyoxal + Orthophosphate (R01016, EC 4.2.3.3). Catalysed by methylglyoxal synthase: RE409_17835.
  D-Ribose 5-phosphate <=> 5-Phospho-alpha-D-ribose 1-diphosphate. ATP + D-Ribose 5-phosphate <=> AMP + 5-Phospho-alpha-D-ribose 1-diphosphate (R01049, EC 2.7.6.1). Catalysed by ribose-phosphate pyrophosphokinase: RE409_00300.
  Glutaryl-CoA <=> Glutaconyl-1-CoA. Glutaryl-CoA + Acceptor <=> Glutaconyl-1-CoA + Reduced acceptor (R05579, EC 1.3.99.32). Catalysed by glutaryl-CoA dehydrogenase (non-decarboxylating): RE409_07130.
  D-Lysine <=> 6-Amino-2-oxohexanoate. D-Lysine + 2-Oxo acid <=> 6-Amino-2-oxohexanoate + D-Amino acid (R02851, EC 2.6.1.21). Catalysed by D-alanine transaminase: dat (RE409_21215).
  L-Serine <=> O-Acetyl-L-serine. L-Serine + Acetyl-CoA <=> O-Acetyl-L-serine + CoA (R00586, EC 2.3.1.30). Catalysed by serine O-acetyltransferase: cysE (RE409_00600).
  Hydrogen sulfide + O-Acetyl-L-serine <=> Acetate + L-Cysteine. O-Acetyl-L-serine + Hydrogen sulfide <=> L-Cysteine + Acetate (R00897, EC 2.5.1.47). Catalysed by cysteine synthase: cysK (RE409_00440), cysK (RE409_06370).
  L-Serine <=> 5,10-Methylenetetrahydromethanopterin. L-Serine + 5,6,7,8-Tetrahydromethanopterin <=> 5,10-Methylenetetrahydromethanopterin + Glycine + H2O (R09099, EC 2.1.2.1). Catalysed by glycine hydroxymethyltransferase: glyA.
  2-Phospho-D-glycerate <=> 3-Phospho-D-glycerate (R01518, EC 5.4.2.11, 5.4.2.12). Catalysed by 2,3-bisphosphoglycerate-dependent phosphoglycerate mutase: RE409_22800; 2,3-bisphosphoglycerate-independent phosphoglycerate mutase: gpmI (RE409_25835).
  alpha-D-Glucose 6-phosphate <=> beta-D-Fructose 6-phosphate (R02740, EC 5.3.1.9). Catalysed by glucose-6-phosphate isomerase: RE409_25065.
  Homogentisate <=> 4-Maleylacetoacetate. Homogentisate + Oxygen <=> 4-Maleylacetoacetate (R02519, EC 1.13.11.5). Catalysed by homogentisate 1,2-dioxygenase: RE409_06145.
  2,5-Dihydroxybenzoate <=> Maleylpyruvate. 2,5-Dihydroxybenzoate + Oxygen <=> Maleylpyruvate (R02656, EC 1.13.11.4). Catalysed by gentisate 1,2-dioxygenase: RE409_06815.
  4-Hydroxybenzoate <=> Phenol. 4-Hydroxybenzoate <=> Phenol + CO2 (R01238, EC 4.1.1.61). Catalysed by flavin prenyltransferase: RE409_28245.
  Formate <=> CO2. Formate + NAD+ <=> H+ + CO2 + NADH (R00519, EC 1.17.1.9). Catalysed by formate dehydrogenase major subunit: fdhF (RE409_25760), fdhF (RE409_28525).
  3-Hydroxybenzoate <=> 2,5-Dihydroxybenzoate. 3-Hydroxybenzoate + Oxygen + NADH + H+ <=> 2,5-Dihydroxybenzoate + NAD+ + H2O (R02589, EC 1.14.13.24). Catalysed by 3-hydroxybenzoate 6-monooxygenase: RE409_06820.
  2,3-Dihydroxytoluene <=> 2-Hydroxy-6-keto-2,4-heptadienoate. 2,3-Dihydroxytoluene + Oxygen <=> 2-Hydroxy-6-keto-2,4-heptadienoate (R04089, EC 1.13.11.2). Catalysed by catechol 2,3-dioxygenase: RE409_02260, RE409_21850.
  S-(Hydroxymethyl)glutathione <=> S-Formylglutathione. S-(Hydroxymethyl)glutathione + NAD+ <=> S-Formylglutathione + NADH + H+ (R06983, EC 1.1.1.284). Catalysed by S-(hydroxymethyl)glutathione dehydrogenase / alcohol dehydrogenase: RE409_28010.
  Methylamine <=> N-Methyl-L-glutamate. Methylamine + L-Glutamate <=> Ammonia + N-Methyl-L-glutamate (R01586, EC 2.1.1.21). Catalysed by methylamine---glutamate N-methyltransferase subunit C: RE409_11650.
  D-Gluconic acid <=> 6-Phospho-D-gluconate. ATP + D-Gluconic acid <=> ADP + 6-Phospho-D-gluconate (R01737, EC 2.7.1.12). Catalysed by gluconokinase: gntK (RE409_01715), gntK (RE409_27010).
  D-Gluconic acid <=> 2-Keto-D-gluconic acid. D-Gluconic acid + NADP+ <=> 2-Keto-D-gluconic acid + NADPH + H+ (R01739, EC 1.1.1.215). Catalysed by glyoxylate/hydroxypyruvate/2-ketogluconate reductase: RE409_10470.
  2-Dehydro-3-deoxy-D-gluconate <=> (4S)-4,6-Dihydroxy-2,5-dioxohexanoate. 2-Dehydro-3-deoxy-D-gluconate + NAD+ <=> (4S)-4,6-Dihydroxy-2,5-dioxohexanoate + NADH + H+ (R01542, EC 1.1.1.127). Catalysed by 2-dehydro-3-deoxy-D-gluconate 5-dehydrogenase: RE409_13415, RE409_15980.
  L-Aspartate 4-semialdehyde <=> (2S,4S)-4-Hydroxy-2,3,4,5-tetrahydrodipicolinate. L-Aspartate 4-semialdehyde + Pyruvate <=> (2S,4S)-4-Hydroxy-2,3,4,5-tetrahydrodipicolinate + H2O (R10147, EC 4.3.3.7). Catalysed by 4-hydroxy-tetrahydrodipicolinate synthase: dapA (RE409_09075).
  L-2,4-Diaminobutanoate <=> 1,3-Diaminopropane. L-2,4-Diaminobutanoate <=> 1,3-Diaminopropane + CO2 (R07650, EC 4.1.1.86). Catalysed by L-2,4-diaminobutyrate decarboxylase: RE409_27465.
  3-Hydroxypimeloyl-CoA <=> 3-Oxopimeloyl-CoA. 3-Hydroxypimeloyl-CoA + NAD+ <=> 3-Oxopimeloyl-CoA + NADH + H+ (R05305, EC 1.1.1.35). Catalysed by 3-hydroxyacyl-CoA dehydrogenase: RE409_25500.
  3-Oxopimeloyl-CoA <=> Glutaryl-CoA. 3-Oxopimeloyl-CoA + CoA <=> Glutaryl-CoA + Acetyl-CoA (R05586, EC 2.3.1.16). Catalysed by acetyl-CoA acyltransferase: RE409_03485, RE409_25495.
  Urea <=> HCO3- + Ammonia. Urea + 2 H2O <=> HCO3- + 2 Ammonia (R13420, EC 3.5.1.5). Catalysed by urease subunit alpha: ureC (RE409_06265), ureC (RE409_26675), ureC (RE409_27755); urease subunit beta: RE409_06260, RE409_26670, RE409_27760; urease subunit gamma: RE409_06255, RE409_26665, RE409_27765.
  Ammonia <=> L-Glutamine. ATP + L-Glutamate + Ammonia <=> ADP + Orthophosphate + L-Glutamine (R00253, EC 6.3.1.2). Catalysed by glutamine synthetase: glnA (RE409_09415), RE409_14485.
  Acrylic acid <=> Acrylamide. Acrylic acid + Ammonia <=> Acrylamide + H2O (R05551, EC 3.5.1.4). Catalysed by amidase: RE409_14645.
  3'-Phosphoadenylyl sulfate <=> Adenylyl sulfate. 3'-Phosphoadenylyl sulfate + H2O <=> Adenylyl sulfate + Orthophosphate (R00508, EC 3.1.3.7). Catalysed by bifunctional oligoribonuclease and PAP phosphatase NrnA: RE409_07120, RE409_20810.
  O-Succinyl-L-homoserine + Hydrogen sulfide <=> L-Homocysteine + Succinate (R01288, EC 2.5.1.48). Catalysed by cystathionine gamma-synthase: RE409_06110.
  Hydrogen sulfide <=> Polysulfide. n Hydrogen sulfide + n Quinone <=> Polysulfide + n Hydroquinone (R10152, EC 1.8.5.4). Catalysed by sulfide:quinone oxidoreductase: RE409_15030, RE409_22955.
  Thiosulfate <=> Sulfite. Thiosulfate + Cyanide ion <=> Sulfite + Thiocyanate (R01931, EC 2.8.1.1). Catalysed by thiosulfate/3-mercaptopyruvate sulfurtransferase: RE409_17605.
  D-Glucose 1-phosphate <=> UDP-glucose. UTP + D-Glucose 1-phosphate <=> Diphosphate + UDP-glucose (R00289, EC 2.7.7.9). Catalysed by UTP--glucose-1-phosphate uridylyltransferase: galU (RE409_19715), galU (RE409_23720), galU (RE409_29890), galU (RE409_30545).
  UDP-glucose <=> UDP-glucuronate. UDP-glucose + H2O + 2 NAD+ <=> UDP-glucuronate + 2 NADH + 2 H+ (R00286, EC 1.1.1.22). Catalysed by UDPglucose 6-dehydrogenase: RE409_19655, RE409_29895.
  O-Phospho-L-serine <=> L-Serine. O-Phospho-L-serine + H2O <=> L-Serine + Orthophosphate (R00582, EC 3.1.3.3). Catalysed by phosphoserine phosphatase: RE409_27050.
  Ethanol <=> Acetaldehyde. Ethanol + NAD+ <=> Acetaldehyde + NADH + H+ (R00754, EC 1.1.1.1). Catalysed by S-(hydroxymethyl)glutathione dehydrogenase / alcohol dehydrogenase: RE409_28010; alcohol dehydrogenase, propanol-preferring: adhP (RE409_02300).
  D-Fructose 1-phosphate <=> Glycerone phosphate. D-Fructose 1-phosphate <=> Glycerone phosphate + D-Glyceraldehyde (R02568, EC 4.1.2.13). Catalysed by fructose-bisphosphate aldolase, class II: RE409_04585, RE409_26760.
  alpha-D-Glucose <=> beta-D-Glucose (R01602, EC 5.1.3.3). Catalysed by aldose 1-epimerase: RE409_07295.
  beta-D-Glucose <=> D-Glucono-1,5-lactone. beta-D-Glucose + NAD+ <=> D-Glucono-1,5-lactone + NADH + H+ (R01520, EC 1.1.1.47). Catalysed by glucose 1-dehydrogenase: RE409_05115.
  beta-D-Glucose <=> D-Glucono-1,5-lactone. beta-D-Glucose + NADP+ <=> D-Glucono-1,5-lactone + NADPH + H+ (R01521, EC 1.1.1.47). Catalysed by glucose 1-dehydrogenase: RE409_05115.
  beta-D-Glucose <=> beta-D-Glucose 6-phosphate. ATP + beta-D-Glucose <=> ADP + beta-D-Glucose 6-phosphate (R01600, EC 2.7.1.2). Catalysed by glucokinase: RE409_00945, RE409_18890.
  alpha-D-Glucose <=> alpha-D-Glucose 6-phosphate. ATP + alpha-D-Glucose <=> ADP + alpha-D-Glucose 6-phosphate (R01786, EC 2.7.1.2). Catalysed by glucokinase: RE409_00945, RE409_18890.
  D-Glucose 1-phosphate <=> alpha-D-Glucose 6-phosphate (R00959, EC 5.4.2.2). Catalysed by phosphoglucomutase: RE409_05265.
  Butanoyl-CoA <=> Crotonoyl-CoA. Butanoyl-CoA + FAD <=> FADH2 + Crotonoyl-CoA (R01175, EC 1.3.8.1). Catalysed by butyryl-CoA dehydrogenase: RE409_05675, RE409_26800.
  myo-Inositol <=> 2,4,6/3,5-Pentahydroxycyclohexanone. myo-Inositol + NAD+ <=> 2,4,6/3,5-Pentahydroxycyclohexanone + NADH + H+ (R01183, EC 1.1.1.18). Catalysed by myo-inositol 2-dehydrogenase / D-chiro-inositol 1-dehydrogenase: iolG (RE409_06340), RE409_30165.
  2,4,6/3,5-Pentahydroxycyclohexanone <=> 3D-3,5/4-Trihydroxycyclohexane-1,2-dione. 2,4,6/3,5-Pentahydroxycyclohexanone <=> 3D-3,5/4-Trihydroxycyclohexane-1,2-dione + H2O (R02782, EC 4.2.1.44). Catalysed by inosose dehydratase: iolE (RE409_30155).
  3D-3,5/4-Trihydroxycyclohexane-1,2-dione <=> 5-Deoxy-D-glucuronate. 3D-3,5/4-Trihydroxycyclohexane-1,2-dione + H2O <=> 5-Deoxy-D-glucuronate (R08603, EC 3.7.1.22). Catalysed by 3D-(3,5/4)-trihydroxycyclohexane-1,2-dione acylhydrolase (decyclizing): iolD (RE409_30150).
  5-Deoxy-D-glucuronate <=> 2-Deoxy-5-keto-D-gluconic acid (R08503, EC 5.3.1.30). Catalysed by 5-deoxy-glucuronate isomerase: iolB (RE409_30140).
  2-Deoxy-5-keto-D-gluconic acid <=> 2-Deoxy-5-keto-D-gluconic acid 6-phosphate. 2-Deoxy-5-keto-D-gluconic acid + ATP <=> 2-Deoxy-5-keto-D-gluconic acid 6-phosphate + ADP (R05661, EC 2.7.1.92). Catalysed by 5-dehydro-2-deoxygluconokinase: iolC (RE409_30145).
  2-Deoxy-5-keto-D-gluconic acid 6-phosphate <=> Glycerone phosphate. 2-Deoxy-5-keto-D-gluconic acid 6-phosphate <=> 3-Oxopropanoate + Glycerone phosphate (R05378, EC 4.1.2.29). Catalysed by 6-phospho-5-dehydro-2-deoxy-D-gluconate aldolase: fba (RE409_30180).
  D-Glucuronate <=> D-Fructuronate (R01482, EC 5.3.1.12). Catalysed by glucuronate isomerase: uxaC.
  L-Homoserine <=> O-Phospho-L-homoserine. ATP + L-Homoserine <=> ADP + O-Phospho-L-homoserine (R01771, EC 2.7.1.39). Catalysed by homoserine kinase: thrB (RE409_25320).
  O-Phospho-L-homoserine <=> L-Threonine. O-Phospho-L-homoserine + H2O <=> L-Threonine + Orthophosphate (R01466, EC 4.2.3.1). Catalysed by threonine synthase: thrC (RE409_25325).
  L-Threonine <=> Glycine. L-Threonine <=> Glycine + Acetaldehyde (R00751, EC 4.1.2.48). Catalysed by threonine aldolase: RE409_04360.
  L-Homoserine <=> L-Aspartate 4-semialdehyde. L-Homoserine + NAD+ <=> L-Aspartate 4-semialdehyde + NADH + H+ (R01773, EC 1.1.1.3). Catalysed by homoserine dehydrogenase: RE409_25330.
  L-Homoserine <=> L-Aspartate 4-semialdehyde. L-Homoserine + NADP+ <=> L-Aspartate 4-semialdehyde + NADPH + H+ (R01775, EC 1.1.1.3). Catalysed by homoserine dehydrogenase: RE409_25330.
  L-Homoserine <=> O-Succinyl-L-homoserine. Succinyl-CoA + L-Homoserine <=> CoA + O-Succinyl-L-homoserine (R01777, EC 2.3.1.46). Catalysed by homoserine O-succinyltransferase/O-acetyltransferase: metA (RE409_16930).
  4-Hydroxyphenylacetate <=> 3,4-Dihydroxyphenylacetate. 4-Hydroxyphenylacetate + Oxygen + NADH + H+ <=> 3,4-Dihydroxyphenylacetate + NAD+ + H2O (R02698, EC 1.14.14.9). Catalysed by FAD reductase [NAD(P)H]: RE409_29385.
  N-Succinyl-LL-2,6-diaminoheptanedioate <=> LL-2,6-Diaminoheptanedioate. N-Succinyl-LL-2,6-diaminoheptanedioate + H2O <=> Succinate + LL-2,6-Diaminoheptanedioate (R02734, EC 3.5.1.18). Catalysed by succinyl-diaminopimelate desuccinylase: RE409_02675, RE409_13445, RE409_14290, RE409_14495, pepV (RE409_21220).
  LL-2,6-Diaminoheptanedioate <=> meso-2,6-Diaminoheptanedioate (R02735, EC 5.1.1.7). Catalysed by diaminopimelate epimerase: dapF (RE409_16480).
  meso-2,6-Diaminoheptanedioate <=> L-Lysine. meso-2,6-Diaminoheptanedioate <=> L-Lysine + CO2 (R00451, EC 4.1.1.20). Catalysed by diaminopimelate decarboxylase: lysA (RE409_18245).
  L-Fuculose 1-phosphate <=> (S)-Lactaldehyde + Glycerone phosphate. L-Fuculose 1-phosphate <=> Glycerone phosphate + (S)-Lactaldehyde (R02262, EC 4.1.2.17). Catalysed by L-fuculose-phosphate aldolase: RE409_28325.
  D-Fructose <=> D-Fructose 1-phosphate. Protein N(pi)-phospho-L-histidine + D-Fructose <=> Protein histidine + D-Fructose 1-phosphate (R03232, EC 2.7.1.202). Catalysed by fructose PTS system EIIBC or EIIC component: RE409_16420.
  D-Allose 6-phosphate <=> D-Allulose 6-phosphate (R09030, EC 5.3.1.6). Catalysed by ribose 5-phosphate isomerase B: rpiB.
  3-Hydroxy-3-(4-methylpent-3-en-1-yl)glutaryl-CoA <=> 7-Methyl-3-oxo-6-octenoyl-CoA. 3-Hydroxy-3-(4-methylpent-3-en-1-yl)glutaryl-CoA <=> 7-Methyl-3-oxo-6-octenoyl-CoA + Acetate (R08090, EC 4.1.3.4). Catalysed by hydroxymethylglutaryl-CoA lyase: RE409_03235, RE409_12865, RE409_29305.
  7-Methyl-3-oxo-6-octenoyl-CoA <=> 5-Methylhex-4-enoyl-CoA + Acetyl-CoA. 7-Methyl-3-oxo-6-octenoyl-CoA + CoA <=> 5-Methylhex-4-enoyl-CoA + Acetyl-CoA (R08091, EC 2.3.1.16). Catalysed by acetyl-CoA acyltransferase: RE409_03485, RE409_25495.
  (2E)-5-Methylhexa-2,4-dienoyl-CoA <=> 3-Hydroxy-5-methylhex-4-enoyl-CoA. (2E)-5-Methylhexa-2,4-dienoyl-CoA + H2O <=> 3-Hydroxy-5-methylhex-4-enoyl-CoA (R08093, EC 4.2.1.17). Catalysed by enoyl-CoA hydratase: RE409_05515.
  5-Methyl-3-oxo-4-hexenoyl-CoA <=> 3-Methylcrotonyl-CoA. 5-Methyl-3-oxo-4-hexenoyl-CoA + CoA <=> 3-Methylcrotonyl-CoA + Acetyl-CoA (R08095, EC 2.3.1.16). Catalysed by acetyl-CoA acyltransferase: RE409_03485, RE409_25495.
  2-Aminoethylphosphonate <=> Phosphonoacetaldehyde. 2-Aminoethylphosphonate + Pyruvate <=> Phosphonoacetaldehyde + L-Alanine (R04152, EC 2.6.1.37). Catalysed by 2-aminoethylphosphonate-pyruvate transaminase: phnW (RE409_21415).
  O-Phospho-L-serine <=> 3-Phosphonooxypyruvate. O-Phospho-L-serine + 2-Oxoglutarate <=> 3-Phosphonooxypyruvate + L-Glutamate (R04173, EC 2.6.1.52). Catalysed by phosphoserine aminotransferase: serC (RE409_06450).
  2,3,4,5-Tetrahydrodipicolinate <=> (2S,4S)-4-Hydroxy-2,3,4,5-tetrahydrodipicolinate. 2,3,4,5-Tetrahydrodipicolinate + NAD+ + H2O <=> (2S,4S)-4-Hydroxy-2,3,4,5-tetrahydrodipicolinate + NADH + H+ (R04198, EC 1.17.1.8). Catalysed by 4-hydroxy-tetrahydrodipicolinate reductase: dapB (RE409_17840).
  2,3,4,5-Tetrahydrodipicolinate <=> (2S,4S)-4-Hydroxy-2,3,4,5-tetrahydrodipicolinate. 2,3,4,5-Tetrahydrodipicolinate + NADP+ + H2O <=> (2S,4S)-4-Hydroxy-2,3,4,5-tetrahydrodipicolinate + NADPH + H+ (R04199, EC 1.17.1.8). Catalysed by 4-hydroxy-tetrahydrodipicolinate reductase: dapB.
  3-Chloro-cis,cis-muconate <=> Protoanemonin. 3-Chloro-cis,cis-muconate <=> Protoanemonin + Hydrochloric acid + CO2 (R05390, EC 5.5.1.1). Catalysed by muconate cycloisomerase: RE409_28210.
  N-Succinyl-LL-2,6-diaminoheptanedioate <=> N-Succinyl-2-L-amino-6-oxoheptanedioate. N-Succinyl-LL-2,6-diaminoheptanedioate + 2-Oxoglutarate <=> N-Succinyl-2-L-amino-6-oxoheptanedioate + L-Glutamate (R04475, EC 2.6.1.17). Catalysed by acetylornithine/N-succinyldiaminopimelate aminotransferase: RE409_06775.
  3-Sulfocatechol <=> 2-Hydroxymuconate. 3-Sulfocatechol + Oxygen + H2O <=> 2-Hydroxymuconate + Sulfite (R07795, EC 1.13.11.2). Catalysed by catechol 2,3-dioxygenase: RE409_02260, RE409_21850.
  Parathion <=> Paraoxon. Parathion + [Reduced NADPH---hemoprotein reductase] + Oxygen <=> Paraoxon + [Oxidized NADPH---hemoprotein reductase] + Sulfur + H2O (R05259, EC 1.14.14.1). Catalysed by cytochrome P450 / NADPH-cytochrome P450 reductase: RE409_07275.
  Chloroacetaldehyde <=> Chloroacetic acid. Chloroacetaldehyde + NAD+ + H2O <=> Chloroacetic acid + NADH + H+ (R05286, EC 1.2.1.3). Catalysed by aldehyde dehydrogenase (NAD+): RE409_05525, RE409_07345, RE409_15890.
  Chloroacetic acid <=> Glycolate. Chloroacetic acid + H2O <=> Glycolate + Hydrochloric acid (R05287, EC 3.8.1.2). Catalysed by 2-haloacid dehalogenase: RE409_04595, RE409_14035.
  4-Methylmuconolactone <=> 3-Methyl-cis,cis-hexadienedioate (R05300, EC 5.5.1.1). Catalysed by muconate cycloisomerase: RE409_28210.
  trans-3-Chloro-2-propene-1-ol <=> trans-3-Chloroallyl aldehyde. trans-3-Chloro-2-propene-1-ol + NAD+ <=> trans-3-Chloroallyl aldehyde + NADH + H+ (R05233, EC 1.1.1.1). Catalysed by S-(hydroxymethyl)glutathione dehydrogenase / alcohol dehydrogenase: RE409_28010; alcohol dehydrogenase, propanol-preferring: adhP.
  trans-3-Chloroallyl aldehyde <=> trans-3-Chloroacrylic acid. trans-3-Chloroallyl aldehyde + H2O <=> trans-3-Chloroacrylic acid + 2 H+ (R05237, EC 1.2.1.3). Catalysed by aldehyde dehydrogenase (NAD+): RE409_05525, RE409_07345, RE409_15890.
  cis-3-Chloro-2-propene-1-ol <=> cis-3-Chloroallyl aldehyde. cis-3-Chloro-2-propene-1-ol + NAD+ <=> cis-3-Chloroallyl aldehyde + NADH + H+ (R05234, EC 1.1.1.1). Catalysed by S-(hydroxymethyl)glutathione dehydrogenase / alcohol dehydrogenase: RE409_28010; alcohol dehydrogenase, propanol-preferring: adhP.
  cis-3-Chloroallyl aldehyde <=> cis-3-Chloroacrylic acid. cis-3-Chloroallyl aldehyde + H2O <=> cis-3-Chloroacrylic acid + 2 H+ (R05238, EC 1.2.1.3). Catalysed by aldehyde dehydrogenase (NAD+): RE409_05525, RE409_07345, RE409_15890.
  4-Hydroxyphthalate <=> 3-Hydroxybenzoate. 4-Hydroxyphthalate <=> 3-Hydroxybenzoate + CO2 (R05375, EC 4.1.1.55). Catalysed by 4,5-dihydroxyphthalate decarboxylase: RE409_28380.
  3-Vinylcatechol <=> 2-Hydroxy-6-oxoocta-2,4,7-trienoate. 3-Vinylcatechol + Oxygen <=> 2-Hydroxy-6-oxoocta-2,4,7-trienoate (R05404, EC 1.13.11.2). Catalysed by catechol 2,3-dioxygenase: RE409_02260, RE409_21850.
  Benzoylacetyl-CoA <=> Benzoyl-CoA. Benzoylacetyl-CoA + CoA <=> Benzoyl-CoA + Acetyl-CoA (R05506, EC 2.3.1.16). Catalysed by acetyl-CoA acyltransferase: RE409_03485, RE409_25495.
  4-Chlorocatechol <=> 3-Chloro-cis,cis-muconate. 4-Chlorocatechol + Oxygen <=> 3-Chloro-cis,cis-muconate (R04258, EC 1.13.11.1). Catalysed by catechol 1,2-dioxygenase: RE409_28195, RE409_28270.
  4-Chlorocatechol <=> 5-Chloro-2-hydroxymuconic semialdehyde. 4-Chlorocatechol + Oxygen <=> 5-Chloro-2-hydroxymuconic semialdehyde (R05406, EC 1.13.11.2). Catalysed by catechol 2,3-dioxygenase: RE409_02260, RE409_21850.
  D-Mannonate <=> 2-Dehydro-3-deoxy-D-gluconate. D-Mannonate <=> 2-Dehydro-3-deoxy-D-gluconate + H2O (R05606, EC 4.2.1.8). Catalysed by mannonate dehydratase: uxuA (RE409_15950).
  1-Hydroxymethylnaphthalene <=> 1-Naphthaldehyde. 1-Hydroxymethylnaphthalene + NAD+ <=> 1-Naphthaldehyde + NADH + H+ (R06917, EC 1.1.1.1). Catalysed by S-(hydroxymethyl)glutathione dehydrogenase / alcohol dehydrogenase: RE409_28010; alcohol dehydrogenase, propanol-preferring: adhP.
  (2-Naphthyl)methanol <=> 2-Naphthaldehyde. (2-Naphthyl)methanol + NAD+ <=> 2-Naphthaldehyde + NADH + H+ (R06927, EC 1.1.1.1). Catalysed by S-(hydroxymethyl)glutathione dehydrogenase / alcohol dehydrogenase: RE409_28010; alcohol dehydrogenase, propanol-preferring: adhP.
  2-Phenylacetamide <=> Phenylacetic acid. 2-Phenylacetamide + H2O <=> Phenylacetic acid + Ammonia (R02540, EC 3.5.1.4). Catalysed by amidase: RE409_14645.
  Phenylacetonitrile <=> Phenylacetic acid. Phenylacetonitrile + 2 H2O <=> Phenylacetic acid + Ammonia (R07855, EC 3.5.5.1). Catalysed by nitrilase: RE409_23335.
  3-Hydroxy-5-oxohexanoate <=> 3-Hydroxy-5-oxohexanoyl-CoA. 3-Hydroxy-5-oxohexanoate + Acetyl-CoA <=> 3-Hydroxy-5-oxohexanoyl-CoA + Acetate (R07832, EC 2.8.3.8). Catalysed by acetate CoA/acetoacetate CoA-transferase alpha subunit: RE409_16760, RE409_22340; acetate CoA/acetoacetate CoA-transferase beta subunit: RE409_16755, RE409_22335.
  Benzonitrile <=> Benzoate. Benzonitrile + 2 H2O <=> Benzoate + Ammonia (R05591, EC 3.5.5.1). Catalysed by nitrilase: RE409_23335.
  Benzamide <=> Benzoate. Benzamide + H2O <=> Benzoate + Ammonia (R05590, EC 3.5.1.4). Catalysed by amidase: RE409_14645.
  3-Fluorocatechol <=> 2-Fluoro-cis,cis-muconate. 3-Fluorocatechol + Oxygen <=> 2-Fluoro-cis,cis-muconate (R08114, EC 1.13.11.1). Catalysed by catechol 1,2-dioxygenase: RE409_28195, RE409_28270.
  4-Fluorocatechol <=> 3-Fluoro-cis,cis-muconate. 4-Fluorocatechol + Oxygen <=> 3-Fluoro-cis,cis-muconate (R08115, EC 1.13.11.1). Catalysed by catechol 1,2-dioxygenase: RE409_28195, RE409_28270.
  3-Fluoro-cis,cis-muconate <=> 4-Fluoromuconolactone (R08116, EC 5.5.1.1). Catalysed by muconate cycloisomerase: RE409_28210.
  L-Fucono-1,5-lactone <=> L-Fuconate. L-Fucono-1,5-lactone + H2O <=> L-Fuconate (R10689, EC 3.1.1.120). Catalysed by L-fucono-1,5-lactonase: RE409_22700.
  Tetrachlorocatechol <=> Tetrachloro-cis,cis-muconate. Tetrachlorocatechol + Oxygen <=> Tetrachloro-cis,cis-muconate (R09134, EC 1.13.11.1). Catalysed by catechol 1,2-dioxygenase: RE409_28195, RE409_28270.
  Gallate <=> 1,2,3-Trihydroxybenzene. Gallate <=> 1,2,3-Trihydroxybenzene + CO2 (R03247, EC 4.1.1.59). Catalysed by gallate decarboxylase subunit C: RE409_28250.
  5,5'-Dehydrodivanillate <=> 2,2',3-Trihydroxy-3'-methoxy-5,5'-dicarboxybiphenyl. 5,5'-Dehydrodivanillate + Oxygen + NADPH + H+ <=> 2,2',3-Trihydroxy-3'-methoxy-5,5'-dicarboxybiphenyl + NADP+ + H2O + Formaldehyde (R09275). Catalysed by 5,5'-dehydrodivanillate O-demethylase oxygenase subunit: RE409_28300.
  1D-chiro-Inositol <=> 1-Keto-D-chiro-inositol. 1D-chiro-Inositol + NAD+ <=> 1-Keto-D-chiro-inositol + NADH + H+ (R09951, EC 1.1.1.369). Catalysed by myo-inositol 2-dehydrogenase / D-chiro-inositol 1-dehydrogenase: iolG, RE409_30165.
  1-Keto-D-chiro-inositol <=> 2,4,6/3,5-Pentahydroxycyclohexanone (R09952, EC 5.3.99.11). Catalysed by 2-keto-myo-inositol isomerase: iolI (RE409_30175).
  scyllo-Inositol <=> 2,4,6/3,5-Pentahydroxycyclohexanone. scyllo-Inositol + NAD+ <=> 2,4,6/3,5-Pentahydroxycyclohexanone + NADH + H+ (R09953, EC 1.1.1.370). Catalysed by scyllo-inositol 2-dehydrogenase (NAD+): iolG (RE409_06315).
  scyllo-Inositol <=> 2,4,6/3,5-Pentahydroxycyclohexanone. scyllo-Inositol + NADP+ <=> 2,4,6/3,5-Pentahydroxycyclohexanone + NADPH + H+ (R09954, EC 1.1.1.-). Catalysed by scyllo-inositol 2-dehydrogenase (NADP+): RE409_07180.
  Methanesulfonic acid <=> Sulfite. Methanesulfonic acid + Reduced FMN + Oxygen <=> FMN + Sulfite + H2O + Formaldehyde (R10206, EC 1.14.14.34, 1.14.14.5). Catalysed by FMN reductase: ssuE (RE409_15550); alkanesulfonate monooxygenase: ssuD (RE409_00310).
  3,24-Dioxocholest-4-en-26-oyl-CoA <=> 3-Oxochol-4-en-24-oyl-CoA. 3,24-Dioxocholest-4-en-26-oyl-CoA + CoA <=> 3-Oxochol-4-en-24-oyl-CoA + Propanoyl-CoA (R13467, EC 2.3.1.16). Catalysed by acetyl-CoA acyltransferase: RE409_03485, RE409_25495.
  3,22-Dioxochol-4-en-24-oyl-CoA <=> 3-Oxopregnene-20-carboxyl-CoA. 3,22-Dioxochol-4-en-24-oyl-CoA + CoA <=> 3-Oxopregnene-20-carboxyl-CoA + Acetyl-CoA (R13471, EC 2.3.1.16). Catalysed by acetyl-CoA acyltransferase: RE409_03485, RE409_25495.
  3-[(3aS,4S,5R,7aS)-5-Hydroxy-7a-methyl-1-oxooctahydro-1H-inden-4-yl]-3-oxopropanoyl-CoA <=> (3aS,4S,5R,7aS)-5-Hydroxy-7a-methyl-1-oxooctahydro-1H-indene-4-carboxyl-CoA + Acetyl-CoA. 3-[(3aS,4S,5R,7aS)-5-Hydroxy-7a-methyl-1-oxooctahydro-1H-inden-4-yl]-3-oxopropanoyl-CoA + CoA <=> (3aS,4S,5R,7aS)-5-Hydroxy-7a-methyl-1-oxooctahydro-1H-indene-4-carboxyl-CoA + Acetyl-CoA (R13479, EC 2.3.1.16). Catalysed by acetyl-CoA acyltransferase: RE409_03485, RE409_25495.
  9-Carboxy-6-methyl-3,7-dioxononanoyl-CoA <=> 7-Carboxy-4-methyl-5-oxoheptanoyl-CoA. 9-Carboxy-6-methyl-3,7-dioxononanoyl-CoA + CoA <=> 7-Carboxy-4-methyl-5-oxoheptanoyl-CoA + Acetyl-CoA (R13483, EC 2.3.1.16). Catalysed by acetyl-CoA acyltransferase: RE409_03485, RE409_25495.

## Other genes on the map
  RE409_24665: CaiB/BaiF CoA-transferase family protein [K01796; EC 5.1.99.4]
  RE409_22670: RbsD/FucU domain-containing protein [K02431; EC 5.1.3.29]
  sfnG (RE409_05125): (GenBank) dimethyl sulfone monooxygenase SfnG [K17228; EC 1.14.14.35]

## Modules complete in this genome
  Formaldehyde assimilation, ribulose monophosphate pathway (M00345)
  Pentose phosphate pathway (Pentose phosphate cycle) (M00004)
  Pentose phosphate pathway, oxidative phase, glucose-6P => ribulose-5P (M00006)
  Pentose phosphate pathway, non-oxidative phase, fructose-6P => ribose-5P (M00007)
  Assimilatory sulfate reduction, sulfate => H2S (M00176)
  Assimilatory nitrate reduction, nitrate => ammonia (M00531)
  Galacturonate degradation, bacteria, galacturonate => pyruvate + glyceraldehyde-3P (M00631)
  Phosphate acetyltransferase-acetate kinase pathway, acetyl-CoA => acetate (M00579)
